Alginate biosynthesis in an organism or community that the file does not name
Subsystem of SRR9206217.asm1 (Gibbons-Lab/2021_microbiome_course_data), a genome-scale metabolic model of an organism or community that the file does not name. It holds 4 reactions and 2 genes.
The model file names no subsystems; reactions are grouped by the subsystem or pathway that their identifiers have in BiGG, VMH, KEGG or MetaCyc, so a group may be only a fragment of its pathway.

1. GDP mannose 6 dehydrogenase (GDPMANNDH)
   GDP-D-mannose + H2O + 2 Nicotinamide adenine dinucleotide => GDP D mannuronate + 3 H+ + 2 Nicotinamide adenine dinucleotide - reduced  (cytosol)
   Genes: k141_110_7

2. Prealginate biosynthesis from KT2440 (PALGSKT)
   5 GDP D mannuronate [cytosol] + H2O [cytosol] => 5 GDP [cytosol] + 5 H+ [periplasm] + Prealginate KT2440 beta 1 4 linked copolymers of beta D mannuronic acid 5 units [periplasm]

3. O Acetylation of Alginate  5 units   acetyl coa dependent (ALGAC5)
   5 Acetyl-CoA [cytosol] + Prealginate KT2440 beta 1 4 linked copolymers of beta D mannuronic acid 5 units [periplasm] => Alginate 5 units of D mannuronate completelly acetylated [periplasm] + 5 Coenzyme A [cytosol]
   Genes: k141_89_157

4. Alginate secretion  AlgE dependent (ALGSex6)
   Alginate 5 units of D mannuronate completelly acetylated [periplasm] => Alginate 5 units of D mannuronate completelly acetylated [extracellular space]

Genes: k141_89_157, k141_110_7